Tetrahydrobiopterin metabolism in Salmonella enterica subsp enterica serovar Typhimurium str STm8
Subsystem of AGORA2 Salmonella enterica subsp enterica serovar Typhimurium str STm8, a genome-scale metabolic model of Salmonella enterica subsp enterica serovar Typhimurium str STm8, version 2.01. It holds 3 reactions and 2 genes.

1. 6, 7-Dihydropteridine Reductase, EC 1.5.1.34
   6,7-dihydrobiopterin + H+ + NADH → NAD+ + 5,6,7,8-tetrahydrobiopterin  (cytosol)
   Genes: B576_RS47975

2. GTP Cyclohydrolase I, EC 3.5.4.16
   GTP + H2O → 7,8-dihydroneopterin 3-triphosphate(4-) + Formate + H+  (cytosol)
   Genes: 1218148.3.2345_1.peg

3. NADPH:6, 7-Dihydropteridine Oxidoreductase Ec:1.5.1.34
   6,7-dihydrobiopterin + H+ + NADPH → NADP+ + 5,6,7,8-tetrahydrobiopterin  (cytosol)
   Genes: B576_RS47975